Oleispira_sp_MAG_03_testmultiplegenomes (TheMEMOLab/SalmonMicrobialGenomeAtlas_SMGA): Alanine, aspartate and glutamate metabolism
Organism: an organism or community that the file does not name
13 reactions and 20 genes.
The model file names no subsystems; reactions are grouped by the subsystem or pathway that their identifiers have in BiGG, VMH, KEGG or MetaCyc, so a group may be only a fragment of its pathway.

1. Carbon dioxide ammonia ligase ADP forming carbamate phosphorylating (R_rxn00113), EC 6.3.4.16, 6.3.4.16-
   2 ATP + H2O + CO2 + Ammonium → 3 H+ + 2 ADP + Phosphate + Carbamoyl phosphate  (cytosol)
   Genes: Oleispira_sp._MAG_03__testmultiplegenomes.RAST.CDS.207

2. L Aspartic acid oxygen oxidoreductase deaminating (R_rxn00262), EC 1.4.3.16, 1.4.3.2
   H2O + O2 + L-Aspartate → Hydrogen peroxide + Ammonium + Oxaloacetate  (cytosol)
   Genes: Oleispira_sp._MAG_03__testmultiplegenomes.RAST.CDS.2894

3. L Aspartate 2 oxoglutarate aminotransferase (R_rxn00260), EC 2.6.1.1
   2-Oxoglutarate + L-Aspartate ⇌ L-Glutamate + Oxaloacetate  (cytosol)
   Genes: Oleispira_sp._MAG_03__testmultiplegenomes.RAST.CDS.1840 or Oleispira_sp._MAG_03__testmultiplegenomes.RAST.CDS.3183

4. L Glutamate NADP plus oxidoreductase transaminating (R_rxn00085), EC 1.4.1.13
   NADP+ + 2 L-Glutamate ⇌ H+ + NADPH + 2-Oxoglutarate + L-Glutamine  (cytosol)
   Genes: Oleispira_sp._MAG_03__testmultiplegenomes.RAST.CDS.798 and (Oleispira_sp._MAG_03__testmultiplegenomes.RAST.CDS.463 or Oleispira_sp._MAG_03__testmultiplegenomes.RAST.CDS.209 or Oleispira_sp._MAG_03__testmultiplegenomes.RAST.CDS.799)

5. L glutamate NAD plus oxidoreductase deaminating (R_rxn00182), EC 1.4.1.2, 1.4.1.3, 1.4.1.4
   H2O + NAD+ + L-Glutamate ⇌ H+ + Ammonium + NADH + 2-Oxoglutarate  (cytosol)
   Genes: Oleispira_sp._MAG_03__testmultiplegenomes.RAST.CDS.1582

6. L Glutamate NADP plus oxidoreductase deaminating (R_rxn00184), EC 1.4.1.3, 1.4.1.4
   H2O + NADP+ + L-Glutamate ⇌ H+ + Ammonium + NADPH + 2-Oxoglutarate  (cytosol)
   Genes: (Oleispira_sp._MAG_03__testmultiplegenomes.RAST.CDS.209 or Oleispira_sp._MAG_03__testmultiplegenomes.RAST.CDS.799 or Oleispira_sp._MAG_03__testmultiplegenomes.RAST.CDS.463) or Oleispira_sp._MAG_03__testmultiplegenomes.RAST.CDS.798 or Oleispira_sp._MAG_03__testmultiplegenomes.RAST.CDS.1516

7. L Alanine 2 oxoglutarate aminotransferase (R_rxn00191), EC 2.6.1.2
   2-Oxoglutarate + L-Alanine ⇌ Pyruvate + L-Glutamate  (cytosol)
   Genes: Oleispira_sp._MAG_03__testmultiplegenomes.RAST.CDS.2074

8. L Glutamate ammonia ligase ADP forming (R_rxn00187), EC 6.3.1.2
   ATP + Ammonium + L-Glutamate → H+ + ADP + Phosphate + L-Glutamine  (cytosol)
   Genes: Oleispira_sp._MAG_03__testmultiplegenomes.RAST.CDS.2637

9. L Glutamine amidohydrolase (R_rxn00189), EC 3.5.1.2, 3.5.1.38, 6.3.5.4
   H2O + L-Glutamine → Ammonium + L-Glutamate  (cytosol)
   Genes: Oleispira_sp._MAG_03__testmultiplegenomes.RAST.CDS.3001 or Oleispira_sp._MAG_03__testmultiplegenomes.RAST.CDS.999 or Oleispira_sp._MAG_03__testmultiplegenomes.RAST.CDS.1382 or Oleispira_sp._MAG_03__testmultiplegenomes.RAST.CDS.998

10. S 1 pyrroline 5 carboxylate NADP plus oxidoreductase (R_rxn00504), EC 1.5.1.12
   2 H2O + NADP+ + 1-Pyrroline-5-carboxylate ⇌ H+ + NADPH + L-Glutamate  (cytosol)
   Genes: Oleispira_sp._MAG_03__testmultiplegenomes.RAST.CDS.1998

11. L glutamine D fructose 6 phosphate isomerase deaminating (R_rxn00555), EC 2.6.1.16
   L-Glutamine + D-Fructose 6-phosphate ⇌ L-Glutamate + D-Glucosamine 6-phosphate  (cytosol)
   Genes: Oleispira_sp._MAG_03__testmultiplegenomes.RAST.CDS.606

12. L Citrulline L aspartate ligase AMP forming (R_rxn01434), EC 6.3.4.5
   ATP + L-Aspartate + L-Citrulline → 2 H+ + Diphosphate + AMP + N(omega)-(L-Arginino)succinate  (cytosol)
   Genes: Oleispira_sp._MAG_03__testmultiplegenomes.RAST.CDS.1263

13. 2 Nomega L argininosuccinate arginine lyase fumarate forming (R_rxn00802), EC 4.3.2.1
   N(omega)-(L-Arginino)succinate ⇌ Fumarate + L-Arginine  (cytosol)
   Genes: Oleispira_sp._MAG_03__testmultiplegenomes.RAST.CDS.1455